Reactions with no subsystem in an organism or community that the file does not name (part 1 of 13)
Subsystem of pairedModel_5D01_Kbase.sbml_I3M17_Kbase (ashi198/FBA_analysis), a genome-scale metabolic model of an organism or community that the file does not name. It holds 2043 reactions.

1. succinate dehyrdogenase
   Ubiquinone 8 + FADH2 → H plus + Ubiquinol 8 + FAD  (cytosol_0)
   Note: PROTEIN_ASSOCIATION:(5D01.fsa_assembly.RAST.CDS.1052 or 5D01.fsa_assembly.RAST.CDS.1053)

2. S 3 Hydroxybutanoyl CoA NADP plus oxidoreductase
   H plus + NADPH + Acetoacetyl CoA → NADP + S 3 Hydroxybutyryl CoA  (cytosol_0)
   Note: PROTEIN_ASSOCIATION:((5D01.fsa_assembly.RAST.CDS.1736 or 5D01.fsa_assembly.RAST.CDS.1465) or 5D01.fsa_assembly.RAST.CDS.752)

3. S 3 Hydroxybutanoyl CoA hydro lyase
   S 3 Hydroxybutyryl CoA → H2O + Crotonyl CoA  (cytosol_0)
   Note: PROTEIN_ASSOCIATION:((5D01.fsa_assembly.RAST.CDS.4165 or 5D01.fsa_assembly.RAST.CDS.1460 or 5D01.fsa_assembly.RAST.CDS.2068 or 5D01.fsa_assembly.RAST.CDS.935 or 5D01.fsa_assembly.RAST.CDS.2349 or 5D01.fsa_assembly.RAST.CDS.1318 or 5D01.fsa_assembly.RAST.CDS.3388 or 5D01.fsa_assembly.RAST.CDS.4236 or 5D01.fsa_assembly.RAST.CDS.2187 or 5D01.fsa_assembly.RAST.CDS.2063 or 5D01.fsa_assembly.RAST.CDS.2722) or 5D01.fsa_assembly.RAST.CDS.1474 or 5D01.fsa_assembly.RAST.CDS.2948)

4. Butanoyl CoA oxygen 2 oxidoreductase
   FADH2 + Crotonyl CoA → H plus + FAD + Butyryl CoA  (cytosol_0)
   Note: PROTEIN_ASSOCIATION:(5D01.fsa_assembly.RAST.CDS.2268 or (5D01.fsa_assembly.RAST.CDS.3437 or 5D01.fsa_assembly.RAST.CDS.4168 or 5D01.fsa_assembly.RAST.CDS.3147 or 5D01.fsa_assembly.RAST.CDS.3310 or 5D01.fsa_assembly.RAST.CDS.4061 or 5D01.fsa_assembly.RAST.CDS.2623 or 5D01.fsa_assembly.RAST.CDS.2598 or 5D01.fsa_assembly.RAST.CDS.2136 or 5D01.fsa_assembly.RAST.CDS.1110))

5. oxalosuccinate carboxy lyase 2 oxoglutarate forming
   H plus + Oxalosuccinate → CO2 + 2 Oxoglutarate  (cytosol_0)
   Note: PROTEIN_ASSOCIATION:(5D01.fsa_assembly.RAST.CDS.3085 or 5D01.fsa_assembly.RAST.CDS.1431)

6. R00621
   H plus + TPP + 2 Oxoglutarate → CO2 + 3 Carboxy 1 hydroxypropyl ThPP  (cytosol_0)
   Note: PROTEIN_ASSOCIATION:5D01.fsa_assembly.RAST.CDS.1034

7. R03316
   Lipoamide + 3 Carboxy 1 hydroxypropyl ThPP ⇌ TPP + S Succinyldihydrolipoamide  (cytosol_0)
   Note: PROTEIN_ASSOCIATION:5D01.fsa_assembly.RAST.CDS.1034

8. pyruvate thiamin diphosphate acetaldehydetransferase decarboxylating
   H plus + Pyruvate + TPP → CO2 + 2 Hydroxyethyl ThPP  (cytosol_0)
   Note: PROTEIN_ASSOCIATION:((5D01.fsa_assembly.RAST.CDS.2476 and 5D01.fsa_assembly.RAST.CDS.2477) or 5D01.fsa_assembly.RAST.CDS.1297 or (5D01.fsa_assembly.RAST.CDS.3145 and 5D01.fsa_assembly.RAST.CDS.3143))

9. R03270
   Lipoamide + 2 Hydroxyethyl ThPP → TPP + S Acetyldihydrolipoamide  (cytosol_0)
   Note: PROTEIN_ASSOCIATION:(5D01.fsa_assembly.RAST.CDS.1297 or (5D01.fsa_assembly.RAST.CDS.3145 and 5D01.fsa_assembly.RAST.CDS.3143))

10. S 2 Aceto 2 hydroxybutanoate pyruvate lyase carboxylating
   2 Hydroxyethyl ThPP + 2 Oxobutyrate ⇌ TPP + 2 Aceto 2 hydroxybutanoate  (cytosol_0)
   Note: PROTEIN_ASSOCIATION:(5D01.fsa_assembly.RAST.CDS.2476 and 5D01.fsa_assembly.RAST.CDS.2477)

11. GramNegativeBiomass auto biomass
   40.1102 ATP + 0.50987 Glycine + 0.00280616 GSH + 0.179456 L Serine + 0.00280616 CoA + 0.00280616 UDP N acetylglucosamine + 35.5403 H2O + 0.219088 L Glutamate + 0.0761465 L Cysteine + 0.00280616 NAD + 0.01791 dCTP + 0.00280616 TPP + 0.00280616 NADP + 0.00280616 S Adenosyl L methionine + 0.00280616 ACP + DNA replication + 0.00280616 Ubiquinone 8 + 0.200831 L Aspartate + 0.0841036 CTP + 0.00280616 10 Formyltetrahydrofolate + 0.00280616 FAD + 0.00280616 Putrescine + 0.00280616 5 Methyltetrahydrofolate + 0.154519 L Phenylalanine + 0.427934 L Alanine + 0.00280616 Pyridoxal phosphate + 0.0792636 L Histidine + 0.127801 L Methionine + 0.135407 GTP + 0.00280616 Menaquinone 8 + 0.0311453 phosphatidylethanolamine dioctadecanoyl + 0.00280616 Cu2 plus + 0.00280616 Tetrahydrofolate + 0.246697 L Arginine + 0.0908319 UTP + 0.375389 L Leucine + 0.0141294 TTP + 0.219088 L Glutamine + 0.184355 L Proline + 0.01791 dGTP + 0.00280616 K plus + 0.120677 L Tyrosine + 0.00280616 Heme + 0.00280616 Riboflavin + 0.00280616 FMN + 0.241799 L Isoleucine + 0.00280616 Zn2 plus + 0.0141294 dATP + 0.211073 L Threonine + RNA transcription + 0.352233 L Valine + 0.00280616 Spermidine + 0.0472019 L Tryptophan + 0.00280616 Sulfate + 0.285438 L Lysine + 0.00280616 BIOT + Protein biosynthesis + 0.00280616 2 Demethylmenaquinone 8 + 0.0311453 Phosphatidylglycerol dioctadecanoyl + 0.00280616 fe3 + 0.200831 L Asparagine + 0.00280616 Mg + 0.00280616 Co2 plus + 0.00280616 Calomide + 0.00280616 Siroheme + 0.00280616 Fe2 plus + 0.00280616 Mn2 plus + 0.0250106 Bactoprenyl diphosphate + 0.0250106 Peptidoglycan polymer n subunits + 0.0250106 core oligosaccharide lipid A + 0.00280616 Cl + 0.00280616 Ca2 plus + 0.0311453 Stearoylcardiolipin B subtilis → 0.484597 PPi + 40 H plus + 40 ADP + 39.9972 Phosphate + 0.00280616 apo ACP + 0.00280616 Cobinamide + 0.00280616 Dimethylbenzimidazole + 0.0250106 Peptidoglycan polymer n 1 subunits + Biomass  (cytosol_0)
   Note: PROTEIN_ASSOCIATION:
PROTEIN_CLASS:

12. nitrous oxide NAD plus oxidoreductase
   H plus + NADH + 2 NO → H2O + NAD + Nitrous oxide  (cytosol_0)
   Note: PROTEIN_ASSOCIATION:(5D01.fsa_assembly.RAST.CDS.34 or 5D01.fsa_assembly.RAST.CDS.35)

13. Nitrogen NAD oxidoreductase N2O forming
   H plus + NADH + Nitrous oxide → H2O + NAD + N2  (cytosol_0)
   Note: PROTEIN_ASSOCIATION:5D01.fsa_assembly.RAST.CDS.27

14. dihydrolipoylprotein NAD plus oxidoreductase
   NAD + Dihydrolipolprotein ⇌ H plus + NADH + Lipoylprotein  (cytosol_0)
   Note: PROTEIN_ASSOCIATION:5D01.fsa_assembly.RAST.CDS.2228

15. NIRBD RXNc
   5 H plus + 3 NADH + Nitrite → 2 H2O + 3 NAD + NH3  (cytosol_0)
   Note: PROTEIN_ASSOCIATION:(5D01.fsa_assembly.RAST.CDS.189 and 5D01.fsa_assembly.RAST.CDS.190 and 5D01.fsa_assembly.RAST.CDS.188)

16. ATP pyruvate 2 O phosphotransferase
   H plus + ADP + Phosphoenolpyruvate → ATP + Pyruvate  (cytosol_0)
   Note: PROTEIN_ASSOCIATION:(5D01.fsa_assembly.RAST.CDS.150 or 5D01.fsa_assembly.RAST.CDS.622 or 5D01.fsa_assembly.RAST.CDS.2399)

17. Pyruvate carbon dioxide ligase ADP forming
   ATP + Pyruvate + H2CO3 ⇌ H plus + ADP + Phosphate + Oxaloacetate  (cytosol_0)
   Note: PROTEIN_ASSOCIATION:(5D01.fsa_assembly.RAST.CDS.4349 or 5D01.fsa_assembly.RAST.CDS.1784 or 5D01.fsa_assembly.RAST.CDS.4110)

18. ATP oxaloacetate carboxy lyase transphosphorylatingphosphoenolpyruvate forming
   ATP + Oxaloacetate → ADP + CO2 + Phosphoenolpyruvate  (cytosol_0)
   Note: PROTEIN_ASSOCIATION:5D01.fsa_assembly.RAST.CDS.1473

19. 2 phospho D glycerate hydro lyase phosphoenolpyruvate forming
   2 Phospho D glycerate ⇌ H2O + Phosphoenolpyruvate  (cytosol_0)
   Note: PROTEIN_ASSOCIATION:(5D01.fsa_assembly.RAST.CDS.149 or 5D01.fsa_assembly.RAST.CDS.3601)

20. phosphoenolpyruvate D arabinose 5 phosphate C 1 carboxyvinyltransferase phosphate hydrolysing 2 carboxy 2 oxoethyl forming
   H2O + Phosphoenolpyruvate + D Arabinose5 phosphate → Phosphate + 3 Deoxy D manno octulosonate8 phosphate  (cytosol_0)
   Note: PROTEIN_ASSOCIATION:5D01.fsa_assembly.RAST.CDS.4036

21. 3 Deoxy D manno octulosonate 8 phosphate 8 phosphohydrolase
   H2O + 3 Deoxy D manno octulosonate8 phosphate → Phosphate + KDO  (cytosol_0)
   Note: PROTEIN_ASSOCIATION:Unknown

22. CTP 3 deoxy D manno octulosonate cytidylyltransferase
   CTP + KDO → PPi + H plus + CMP KDO  (cytosol_0)
   Note: PROTEIN_ASSOCIATION:5D01.fsa_assembly.RAST.CDS.1900

23. D glyceraldehyde 3 phosphate NAD plus oxidoreductase phosphorylating
   Phosphate + NAD + Glyceraldehyde3 phosphate ⇌ H plus + NADH + 1 3 Bisphospho D glycerate  (cytosol_0)
   Note: PROTEIN_ASSOCIATION:((5D01.fsa_assembly.RAST.CDS.2400 or 5D01.fsa_assembly.RAST.CDS.403 or 5D01.fsa_assembly.RAST.CDS.4100 or 5D01.fsa_assembly.RAST.CDS.3801) or 5D01.fsa_assembly.RAST.CDS.4275)

24. acetaldehyde NAD plus oxidoreductase CoA acetylating
   CoA + NAD + Acetaldehyde ⇌ H plus + Acetyl CoA + NADH  (cytosol_0)
   Note: PROTEIN_ASSOCIATION:(5D01.fsa_assembly.RAST.CDS.320 or 5D01.fsa_assembly.RAST.CDS.2799 or 5D01.fsa_assembly.RAST.CDS.1667 or 5D01.fsa_assembly.RAST.CDS.2303 or 5D01.fsa_assembly.RAST.CDS.1980)

25. Acetyl CoA acetyl CoA C acetyltransferase
   2 Acetyl CoA → CoA + Acetoacetyl CoA  (cytosol_0)
   Note: PROTEIN_ASSOCIATION:((5D01.fsa_assembly.RAST.CDS.2064 or 5D01.fsa_assembly.RAST.CDS.1672 or 5D01.fsa_assembly.RAST.CDS.2985 or 5D01.fsa_assembly.RAST.CDS.2621 or 5D01.fsa_assembly.RAST.CDS.4170 or 5D01.fsa_assembly.RAST.CDS.3350) or (5D01.fsa_assembly.RAST.CDS.2621 or 5D01.fsa_assembly.RAST.CDS.4170 or 5D01.fsa_assembly.RAST.CDS.3350 or 5D01.fsa_assembly.RAST.CDS.2064 or 5D01.fsa_assembly.RAST.CDS.1672 or 5D01.fsa_assembly.RAST.CDS.2985))

26. S 3 Hydroxybutanoyl CoA NAD plus oxidoreductase
   NAD + S 3 Hydroxybutyryl CoA ⇌ H plus + NADH + Acetoacetyl CoA  (cytosol_0)
   Note: PROTEIN_ASSOCIATION:((5D01.fsa_assembly.RAST.CDS.4169 or 5D01.fsa_assembly.RAST.CDS.4236 or 5D01.fsa_assembly.RAST.CDS.366 or 5D01.fsa_assembly.RAST.CDS.2620 or 5D01.fsa_assembly.RAST.CDS.2063) or (5D01.fsa_assembly.RAST.CDS.4165 or 5D01.fsa_assembly.RAST.CDS.1460 or 5D01.fsa_assembly.RAST.CDS.2068 or 5D01.fsa_assembly.RAST.CDS.935 or 5D01.fsa_assembly.RAST.CDS.2349 or 5D01.fsa_assembly.RAST.CDS.3388 or 5D01.fsa_assembly.RAST.CDS.1318 or 5D01.fsa_assembly.RAST.CDS.2187 or 5D01.fsa_assembly.RAST.CDS.4236 or 5D01.fsa_assembly.RAST.CDS.2063 or 5D01.fsa_assembly.RAST.CDS.2722))

27. S malate NAD plus oxidoreductase
   NAD + L Malate ⇌ H plus + NADH + Oxaloacetate  (cytosol_0)
   Note: PROTEIN_ASSOCIATION:5D01.fsa_assembly.RAST.CDS.1043

28. acetyl CoA oxaloacetate C acetyltransferase thioester hydrolysing
   Acetyl CoA + H2O + Oxaloacetate → H plus + CoA + Citrate  (cytosol_0)
   Note: PROTEIN_ASSOCIATION:5D01.fsa_assembly.RAST.CDS.2185

29. S Lactate NAD plus oxidoreductase
   NAD + L Lactate ⇌ H plus + Pyruvate + NADH  (cytosol_0)
   Note: PROTEIN_ASSOCIATION:(5D01.fsa_assembly.RAST.CDS.558 or 5D01.fsa_assembly.RAST.CDS.2848 or 5D01.fsa_assembly.RAST.CDS.2397 or 5D01.fsa_assembly.RAST.CDS.4113 or 5D01.fsa_assembly.RAST.CDS.97)

30. Lactate NAD plus oxidoreductase
   NAD + D Lactate ⇌ H plus + Pyruvate + NADH  (cytosol_0)
   Note: PROTEIN_ASSOCIATION:5D01.fsa_assembly.RAST.CDS.3090

31. ATP pyruvate phosphate phosphotransferase
   ATP + Phosphate + Pyruvate → PPi + 2 H plus + AMP + Phosphoenolpyruvate  (cytosol_0)
   Note: PROTEIN_ASSOCIATION:5D01.fsa_assembly.RAST.CDS.2686

32. dGTP pyruvate 2 O phosphotransferase
   Pyruvate + dGTP ⇌ H plus + Phosphoenolpyruvate + dGDP  (cytosol_0)
   Note: PROTEIN_ASSOCIATION:(5D01.fsa_assembly.RAST.CDS.150 or 5D01.fsa_assembly.RAST.CDS.622 or 5D01.fsa_assembly.RAST.CDS.2399)

33. Phosphoenolpyruvate UDP N acetyl D glucosamine 1 carboxyvinyl transferase
   UDP N acetylglucosamine + Phosphoenolpyruvate → Phosphate + UDP N acetylglucosamine enolpyruvate  (cytosol_0)
   Note: PROTEIN_ASSOCIATION:5D01.fsa_assembly.RAST.CDS.1509

34. UDP N acetylmuramate NADP plus oxidoreductase
   NADP + UDP MurNAc ⇌ H plus + NADPH + UDP N acetylglucosamine enolpyruvate  (cytosol_0)
   Note: PROTEIN_ASSOCIATION:5D01.fsa_assembly.RAST.CDS.344

35. ATP riboflavin 5 phosphotransferase
   ATP + Riboflavin ⇌ H plus + ADP + FMN  (cytosol_0)
   Note: PROTEIN_ASSOCIATION:5D01.fsa_assembly.RAST.CDS.3433

36. ATP FMN adenylyltransferase
   ATP + FMN → PPi + FAD  (cytosol_0)
   Note: PROTEIN_ASSOCIATION:5D01.fsa_assembly.RAST.CDS.3433

37. glycolate NADP plus oxidoreductase
   H plus + NADPH + Glyoxalate → NADP + Glycolate  (cytosol_0)
   Note: PROTEIN_ASSOCIATION:(5D01.fsa_assembly.RAST.CDS.3366 or 5D01.fsa_assembly.RAST.CDS.3366)

38. carbonate hydro lyase carbon dioxide forming
   H plus + H2CO3 ⇌ H2O + CO2  (cytosol_0)
   Note: PROTEIN_ASSOCIATION:5D01.fsa_assembly.RAST.CDS.734

39. Glycolate NAD plus oxidoreductase
   H plus + NADH + Glyoxalate → NAD + Glycolate  (cytosol_0)
   Note: PROTEIN_ASSOCIATION:5D01.fsa_assembly.RAST.CDS.3366

40. sn Glycerol 3 phosphate acceptor 2 oxidoreductase
   H plus + Glycerol 3 phosphate + FAD ⇌ FADH2 + Glycerone phosphate  (cytosol_0)
   Note: PROTEIN_ASSOCIATION:5D01.fsa_assembly.RAST.CDS.117

41. D glyceraldehyde 3 phosphate aldose ketose isomerase
   Glyceraldehyde3 phosphate ⇌ Glycerone phosphate  (cytosol_0)
   Note: PROTEIN_ASSOCIATION:5D01.fsa_assembly.RAST.CDS.2449

42. Sedoheptulose 1 7 bisphosphate D glyceraldehyde 3 phosphate lyase
   Sedoheptulose 1 7 bisphosphate ⇌ Glycerone phosphate + D Erythrose4 phosphate  (cytosol_0)
   Note: PROTEIN_ASSOCIATION:5D01.fsa_assembly.RAST.CDS.3149

43. D fructose 1 6 bisphosphate D glyceraldehyde 3 phosphate lyase glycerone phosphate forming
   D fructose 1 6 bisphosphate ⇌ Glycerone phosphate + Glyceraldehyde3 phosphate  (cytosol_0)
   Note: PROTEIN_ASSOCIATION:5D01.fsa_assembly.RAST.CDS.3149

44. glycerone phosphate iminosuccinate alkyltransferase cyclizing
   Glycerone phosphate + Iminoaspartate → Phosphate + 2 H2O + Quinolinate  (cytosol_0)
   Note: PROTEIN_ASSOCIATION:5D01.fsa_assembly.RAST.CDS.930

45. Nicotinate nucleotide pyrophosphate phosphoribosyltransferase carboxylating
   H plus + PRPP + Quinolinate → PPi + CO2 + Nicotinate ribonucleotide  (cytosol_0)
   Note: PROTEIN_ASSOCIATION:5D01.fsa_assembly.RAST.CDS.932

46. Nicotinate D ribonucleotide phosphohydrolase
   H2O + Nicotinate ribonucleotide → Phosphate + Nicotinate D ribonucleoside  (cytosol_0)
   Note: PROTEIN_ASSOCIATION:(5D01.fsa_assembly.RAST.CDS.397 or 5D01.fsa_assembly.RAST.CDS.3549 or (5D01.fsa_assembly.RAST.CDS.243 or 5D01.fsa_assembly.RAST.CDS.3218))

47. Nicotinate D ribonucleoside orthophosphate ribosyltransferase
   Phosphate + Nicotinate D ribonucleoside ⇌ H plus + Ribose 1 phosphate + Niacin  (cytosol_0)
   Note: PROTEIN_ASSOCIATION:5D01.fsa_assembly.RAST.CDS.1062

48. ethanol NAD plus oxidoreductase
   NAD + Ethanol ⇌ H plus + NADH + Acetaldehyde  (cytosol_0)
   Note: PROTEIN_ASSOCIATION:((5D01.fsa_assembly.RAST.CDS.320 or 5D01.fsa_assembly.RAST.CDS.1667 or 5D01.fsa_assembly.RAST.CDS.2799 or 5D01.fsa_assembly.RAST.CDS.2303 or 5D01.fsa_assembly.RAST.CDS.1980) or 5D01.fsa_assembly.RAST.CDS.3201)

49. dihydronicotinamide adenine dinucleotide coenzyme Q reductase
   H plus + NADH + Ubiquinone 8 → NAD + Ubiquinol 8  (cytosol_0)
   Note: PROTEIN_ASSOCIATION:(5D01.fsa_assembly.RAST.CDS.1593 or 5D01.fsa_assembly.RAST.CDS.1170)

50. ATP D ribose 5 phosphate diphosphotransferase
   ATP + ribose 5 phosphate ⇌ H plus + PRPP + AMP  (cytosol_0)
   Note: PROTEIN_ASSOCIATION:5D01.fsa_assembly.RAST.CDS.3428

51. Isocitrate NADP plus oxidoreductase
   NADP + Isocitrate ⇌ H plus + NADPH + Oxalosuccinate  (cytosol_0)
   Note: PROTEIN_ASSOCIATION:(5D01.fsa_assembly.RAST.CDS.1431 or 5D01.fsa_assembly.RAST.CDS.3085)

52. S hydroxyhexanoyl CoA NAD plus oxidoreductase
   NAD + S Hydroxyhexanoyl CoA ⇌ H plus + NADH + 3 Oxohexanoyl CoA  (cytosol_0)
   Note: PROTEIN_ASSOCIATION:(5D01.fsa_assembly.RAST.CDS.2063 or 5D01.fsa_assembly.RAST.CDS.4169 or 5D01.fsa_assembly.RAST.CDS.4236 or 5D01.fsa_assembly.RAST.CDS.366 or 5D01.fsa_assembly.RAST.CDS.2620)

53. Nitrite reductase NADPH
   5 H plus + 3 NADPH + Nitrite → 2 H2O + 3 NADP + NH3  (cytosol_0)
   Note: PROTEIN_ASSOCIATION:(5D01.fsa_assembly.RAST.CDS.190 or 5D01.fsa_assembly.RAST.CDS.189)

54. D glyceraldehyde 3 phosphate NADP plus oxidoreductase phosphorylating
   H plus + NADPH + 1 3 Bisphospho D glycerate → Phosphate + NADP + Glyceraldehyde3 phosphate  (cytosol_0)
   Note: PROTEIN_ASSOCIATION:(5D01.fsa_assembly.RAST.CDS.4100 or 5D01.fsa_assembly.RAST.CDS.2400)

55. sedoheptulose 7 phosphate D glyceraldehyde 3 phosphate glyceronetransferase
   Glyceraldehyde3 phosphate + Sedoheptulose7 phosphate ⇌ D fructose 6 phosphate + D Erythrose4 phosphate  (cytosol_0)
   Note: PROTEIN_ASSOCIATION:5D01.fsa_assembly.RAST.CDS.2764

56. beta D Glucose 6 phosphate ketol isomerase
   beta D Glucose 6 phosphate ⇌ D fructose 6 phosphate  (cytosol_0)
   Note: PROTEIN_ASSOCIATION:5D01.fsa_assembly.RAST.CDS.1414

57. D Fructose 6 phosphate D glyceraldehyde 3 phosphate glycolaldehyde transferase
   Glyceraldehyde3 phosphate + D fructose 6 phosphate ⇌ D Xylulose5 phosphate + D Erythrose4 phosphate  (cytosol_0)
   Note: PROTEIN_ASSOCIATION:5D01.fsa_assembly.RAST.CDS.2208

58. D Ribulose 5 phosphate 3 epimerase
   D Ribulose5 phosphate ⇌ D Xylulose5 phosphate  (cytosol_0)
   Note: PROTEIN_ASSOCIATION:5D01.fsa_assembly.RAST.CDS.3363

59. Sedoheptulose 7 phosphate D glyceraldehyde 3 phosphate glycolaldehyde transferase
   Glyceraldehyde3 phosphate + Sedoheptulose7 phosphate ⇌ D Xylulose5 phosphate + ribose 5 phosphate  (cytosol_0)
   Note: PROTEIN_ASSOCIATION:5D01.fsa_assembly.RAST.CDS.2208

60. D ribose 5 phosphate aldose ketose isomerase
   ribose 5 phosphate ⇌ D Ribulose5 phosphate  (cytosol_0)
   Note: PROTEIN_ASSOCIATION:(5D01.fsa_assembly.RAST.CDS.2653 or 5D01.fsa_assembly.RAST.CDS.113)

61. D ribulose 5 phosphate formate lyase L 3 4 dihydroxybutan 2 one 4 phosphate forming
   D Ribulose5 phosphate → H plus + Formate + 3 4 dihydroxy 2 butanone4 phosphate  (cytosol_0)
   Note: PROTEIN_ASSOCIATION:5D01.fsa_assembly.RAST.CDS.1223

62. Formate NAD plus oxidoreductase
   NAD + Formate → NADH + CO2  (cytosol_0)
   Note: PROTEIN_ASSOCIATION:5D01.fsa_assembly.RAST.CDS.443

63. N Formyl L glutamate amidohydrolase
   H2O + N Formyl L glutamate ⇌ L Glutamate + Formate  (cytosol_0)
   Note: PROTEIN_ASSOCIATION:(5D01.fsa_assembly.RAST.CDS.2865 or 5D01.fsa_assembly.RAST.CDS.3862 or 5D01.fsa_assembly.RAST.CDS.2904)

64. L glutamate L cysteine gamma ligase ADP forming
   ATP + L Glutamate + L Cysteine → H plus + gamma Glutamylcysteine + ADP + Phosphate  (cytosol_0)
   Note: PROTEIN_ASSOCIATION:5D01.fsa_assembly.RAST.CDS.955

65. ATP D glucose 6 phosphotransferase
   ATP + D Glucose ⇌ H plus + ADP + D glucose 6 phosphate  (cytosol_0)
   Note: PROTEIN_ASSOCIATION:5D01.fsa_assembly.RAST.CDS.76

66. ATP NAD plus 2 phosphotransferase
   ATP + NAD ⇌ H plus + ADP + NADP  (cytosol_0)
   Note: PROTEIN_ASSOCIATION:5D01.fsa_assembly.RAST.CDS.2607

67. 3 Hydroxy 2 methylpropanoate NAD plus oxidoreductase
   NAD + 3 Hydroxyisobutyrate ⇌ H plus + NADH + 3 Oxo 2 methylpropanoate  (cytosol_0)
   Note: PROTEIN_ASSOCIATION:(5D01.fsa_assembly.RAST.CDS.2223 or (5D01.fsa_assembly.RAST.CDS.4236 or 5D01.fsa_assembly.RAST.CDS.4169 or 5D01.fsa_assembly.RAST.CDS.366 or 5D01.fsa_assembly.RAST.CDS.2620 or 5D01.fsa_assembly.RAST.CDS.2063))

68. Dihydrolipoamide NAD plus oxidoreductase
   NAD + Dihydrolipoamide ⇌ H plus + NADH + Lipoamide  (cytosol_0)
   Note: PROTEIN_ASSOCIATION:(5D01.fsa_assembly.RAST.CDS.2228 or 5D01.fsa_assembly.RAST.CDS.1031 or 5D01.fsa_assembly.RAST.CDS.1295)

69. Succinate acceptor oxidoreductase
   H plus + Succinate + FAD → Fumarate + FADH2  (cytosol_0)
   Note: PROTEIN_ASSOCIATION:(5D01.fsa_assembly.RAST.CDS.1052 or 5D01.fsa_assembly.RAST.CDS.1053)

70. fumarate reductase
   Fumarate + Menaquinol 8 ⇌ Succinate + Menaquinone 8  (cytosol_0)
   Note: PROTEIN_ASSOCIATION:(5D01.fsa_assembly.RAST.CDS.1052 and 5D01.fsa_assembly.RAST.CDS.1053)

71. Succinate CoA ligase ADP forming
   ATP + CoA + Succinate ⇌ ADP + Phosphate + Succinyl CoA  (cytosol_0)
   Note: PROTEIN_ASSOCIATION:(5D01.fsa_assembly.RAST.CDS.1036 and 5D01.fsa_assembly.RAST.CDS.1037)

72. succinyl CoA enzyme N6 dihydrolipoyllysine S succinyltransferase
   Succinyl CoA + Dihydrolipoamide ⇌ CoA + S Succinyldihydrolipoamide  (cytosol_0)
   Note: PROTEIN_ASSOCIATION:5D01.fsa_assembly.RAST.CDS.1033

73. Methylmalonyl CoA CoA carbonylmutase
   Succinyl CoA → L methylmalonyl CoA  (cytosol_0)
   Note: PROTEIN_ASSOCIATION:5D01.fsa_assembly.RAST.CDS.235

74. Methylmalonyl CoA epimerase
   L methylmalonyl CoA ⇌ D methylmalonyl CoA  (cytosol_0)
   Note: PROTEIN_ASSOCIATION:(5D01.fsa_assembly.RAST.CDS.234 or 5D01.fsa_assembly.RAST.CDS.1121)

75. Succinyl CoA 3 oxoadipate CoA transferase
   5 H plus + Succinyl CoA + 3 Oxoadipate ⇌ Succinate + 3 Oxoadipyl CoA  (cytosol_0)
   Note: PROTEIN_ASSOCIATION:(5D01.fsa_assembly.RAST.CDS.282 or 5D01.fsa_assembly.RAST.CDS.283)

76. fumarate reductase complex ie FRD involved in anaerobic respiration repressed in aerobic respiration
   Ubiquinone 8 + Succinate → Fumarate + Ubiquinol 8  (cytosol_0)
   Note: PROTEIN_ASSOCIATION:((5D01.fsa_assembly.RAST.CDS.1052 and 5D01.fsa_assembly.RAST.CDS.1053) or 5D01.fsa_assembly.RAST.CDS.1056 or 5D01.fsa_assembly.RAST.CDS.1054)

77. S malate hydro lyase fumarate forming
   L Malate ⇌ Fumarate + H2O  (cytosol_0)
   Note: PROTEIN_ASSOCIATION:5D01.fsa_assembly.RAST.CDS.3159

78. N6 1 2 dicarboxyethylAMP AMP lyase fumarate forming
   Adenylosuccinate ⇌ Fumarate + AMP  (cytosol_0)
   Note: PROTEIN_ASSOCIATION:(5D01.fsa_assembly.RAST.CDS.2317 or 5D01.fsa_assembly.RAST.CDS.2317)

79. 2 Nomega L argininosuccinate arginine lyase fumarate forming
   L Argininosuccinate ⇌ Fumarate + L Arginine  (cytosol_0)
   Note: PROTEIN_ASSOCIATION:5D01.fsa_assembly.RAST.CDS.1015

80. L Arginine amidinohydrolase
   H2O + L Arginine → Ornithine + Urea  (cytosol_0)
   Note: PROTEIN_ASSOCIATION:5D01.fsa_assembly.RAST.CDS.2145

81. N2 Acetyl L ornithine L glutamate N acetyltransferase
   L Glutamate + N Acetylornithine ⇌ Ornithine + N Acetyl L glutamate  (cytosol_0)
   Note: PROTEIN_ASSOCIATION:5D01.fsa_assembly.RAST.CDS.1886

82. L ornithine carboxy lyase putrescine forming
   H plus + Ornithine → CO2 + Putrescine  (cytosol_0)
   Note: PROTEIN_ASSOCIATION:5D01.fsa_assembly.RAST.CDS.2728

83. L ornithine ammonia lyase cyclizing L proline forming
   Ornithine → NH3 + L Proline  (cytosol_0)
   Note: PROTEIN_ASSOCIATION:5D01.fsa_assembly.RAST.CDS.2147

84. Proline dehydrogenase
   FAD + L Proline ⇌ FADH2 + 1 Pyrroline 5 carboxylate  (cytosol_0)
   Note: PROTEIN_ASSOCIATION:5D01.fsa_assembly.RAST.CDS.1175

85. L Proline NADP plus 5 oxidoreductase
   NADP + L Proline ⇌ 2 H plus + NADPH + 1 Pyrroline 5 carboxylate  (cytosol_0)
   Note: PROTEIN_ASSOCIATION:(5D01.fsa_assembly.RAST.CDS.2759 or 5D01.fsa_assembly.RAST.CDS.3472)

86. Glycerol NAD plus oxidoreductase
   NAD + Glycerol ⇌ H plus + NADH + D Glyceraldehyde  (cytosol_0)
   Note: PROTEIN_ASSOCIATION:(5D01.fsa_assembly.RAST.CDS.2799 or 5D01.fsa_assembly.RAST.CDS.1667 or 5D01.fsa_assembly.RAST.CDS.320 or 5D01.fsa_assembly.RAST.CDS.1980 or 5D01.fsa_assembly.RAST.CDS.2303)

87. hydrogen sulfide NADP plus oxidoreductase
   3 H2O + 3 NADP + H2S ⇌ 3 H plus + 3 NADPH + Sulfite  (cytosol_0)
   Note: PROTEIN_ASSOCIATION:5D01.fsa_assembly.RAST.CDS.3584

88. Ferredoxin NADP plus oxidoreductase
   H plus + NADP + Reducedferredoxin → NADPH + Oxidizedferredoxin  (cytosol_0)
   Note: PROTEIN_ASSOCIATION:5D01.fsa_assembly.RAST.CDS.3581

89. 3 indol 3 ylpyruvate ferredoxin oxidoreductase decarboxylating CoA indole acetylating
   CoA + Oxidizedferredoxin + Indolepyruvate ⇌ CO2 + Reducedferredoxin + S 2 Indol 3 ylacetyl CoA  (cytosol_0)
   Note: PROTEIN_ASSOCIATION:(5D01.fsa_assembly.RAST.CDS.467 or 5D01.fsa_assembly.RAST.CDS.2196)

90. L glutamate ferredoxin oxidoreductase transaminating
   2 H plus + 2 Oxoglutarate + L Glutamine + 2 Reducedferredoxin → 2 L Glutamate + 2 Oxidizedferredoxin  (cytosol_0)
   Note: PROTEIN_ASSOCIATION:5D01.fsa_assembly.RAST.CDS.2895

91. ATP L glutamate 5 phosphotransferase
   ATP + L Glutamate → ADP + L Glutamyl 5 phosphate  (cytosol_0)
   Note: PROTEIN_ASSOCIATION:5D01.fsa_assembly.RAST.CDS.3242

92. L glutamate 5 semialdehyde NADP plus 5 oxidoreductase phosphorylating
   H plus + NADPH + L Glutamyl 5 phosphate → Phosphate + NADP + L Glutamate5 semialdehyde  (cytosol_0)
   Note: PROTEIN_ASSOCIATION:5D01.fsa_assembly.RAST.CDS.3243

93. R03314
   L Glutamate5 semialdehyde → H plus + H2O + 1 Pyrroline 5 carboxylate  (cytosol_0)
   Note: PROTEIN_ASSOCIATION:Unknown

94. protoheme ferro lyase protoporphyrin forming
   Fe2 plus + Protoporphyrin ⇌ 2 H plus + Heme  (cytosol_0)
   Note: PROTEIN_ASSOCIATION:5D01.fsa_assembly.RAST.CDS.1868

95. protoheme IX farnesyltransferase
   H2O + Heme + Farnesyldiphosphate → PPi + H plus + hemeO  (cytosol_0)
   Note: PROTEIN_ASSOCIATION:5D01.fsa_assembly.RAST.CDS.289

96. ATP CMP phosphotransferase
   H plus + ATP + CMP ⇌ ADP + CDP  (cytosol_0)
   Note: PROTEIN_ASSOCIATION:5D01.fsa_assembly.RAST.CDS.2831

97. ATP CDP phosphotransferase
   ATP + CDP ⇌ ADP + CTP  (cytosol_0)
   Note: PROTEIN_ASSOCIATION:5D01.fsa_assembly.RAST.CDS.2092

98. 4 Phosphopantothenate L cysteine ligase
   L Cysteine + CTP + 4 phosphopantothenate → PPi + 2 H plus + CMP + R 4 Phosphopantothenoyl L cysteine  (cytosol_0)
   Note: PROTEIN_ASSOCIATION:5D01.fsa_assembly.RAST.CDS.4031

99. 7 methyl trans oct 2 enoyl ACP NAD plus oxidoreductase A specific
   H plus + NADH + 7 methyl trans oct 2 enoyl ACP → NAD + 7 methyl octanoyl ACP  (cytosol_0)
   Note: PROTEIN_ASSOCIATION:(5D01.fsa_assembly.RAST.CDS.1475 or 5D01.fsa_assembly.RAST.CDS.2169 or 5D01.fsa_assembly.RAST.CDS.2809)

100. R05219
   H2O + S Adenosyl L methionine + Precorrin 5 ⇌ 2 H plus + S Adenosyl homocysteine + Acetate + Precorrin 6A  (cytosol_0)
   Note: PROTEIN_ASSOCIATION:5D01.fsa_assembly.RAST.CDS.2418

101. S adenosyl L methionine precorrin 4 C20 methyltransferase
   S Adenosyl L methionine + Precorrin 2 ⇌ H plus + S Adenosyl homocysteine + Precorrin 3A  (cytosol_0)
   Note: PROTEIN_ASSOCIATION:5D01.fsa_assembly.RAST.CDS.2427

102. R05614
   S Adenosyl L methionine + 2 Octaprenyl 3 methyl 5 hydroxy 6 methoxy 1 4 benzoquinone ⇌ H plus + S Adenosyl homocysteine + Ubiquinone 8  (cytosol_0)
   Note: PROTEIN_ASSOCIATION:(5D01.fsa_assembly.RAST.CDS.1874 or 5D01.fsa_assembly.RAST.CDS.1874)

103. 5 demethylubiquinone 8 methyltransferase
   S Adenosyl L methionine + 2 Octaprenyl 3 methyl 5 hydroxy 6 methoxy 1 4 benzoquinol ⇌ H plus + S Adenosyl homocysteine + Ubiquinol 8  (cytosol_0)
   Note: PROTEIN_ASSOCIATION:5D01.fsa_assembly.RAST.CDS.1874

104. S adenosyl L methionine uroporphyrinogen III C methyltransferase
   S Adenosyl L methionine + UroporphyrinogenIII ⇌ H plus + S Adenosyl homocysteine + Precorrin 1  (cytosol_0)
   Note: PROTEIN_ASSOCIATION:(5D01.fsa_assembly.RAST.CDS.2420 or 5D01.fsa_assembly.RAST.CDS.187 or 5D01.fsa_assembly.RAST.CDS.3586)

105. 2 OCTAPRENYL METHOXY BENZOQ METH RXNc
   S Adenosyl L methionine + 2 Octaprenyl 6 methoxy 1 4 benzoquinol ⇌ H plus + S Adenosyl homocysteine + 2 Octaprenyl3 methyl 6 methoxy 1 4 benzoquinol  (cytosol_0)
   Note: PROTEIN_ASSOCIATION:5D01.fsa_assembly.RAST.CDS.2946

106. S adenosyl L methionine precorrin 4 C11 methyltransferase
   S Adenosyl L methionine + Precorrin 4 ⇌ H plus + Precorrin 5 + S Adenosyl homocysteine  (cytosol_0)
   Note: PROTEIN_ASSOCIATION:5D01.fsa_assembly.RAST.CDS.2422

107. S adenosyl L methionine precorrin 3B C17 methyltransferase
   S Adenosyl L methionine + Precorrin 3B ⇌ 2 H plus + S Adenosyl homocysteine + Precorrin 4  (cytosol_0)
   Note: PROTEIN_ASSOCIATION:5D01.fsa_assembly.RAST.CDS.2426

108. S adenosyl L methionine precorrin 1 C methyltransferase
   S Adenosyl L methionine + Precorrin 1 ⇌ S Adenosyl homocysteine + Precorrin 2  (cytosol_0)
   Note: PROTEIN_ASSOCIATION:(5D01.fsa_assembly.RAST.CDS.2420 or 5D01.fsa_assembly.RAST.CDS.3586 or 5D01.fsa_assembly.RAST.CDS.187)

109. S Adenosyl L homocysteine hydrolase
   H2O + S Adenosyl homocysteine ⇌ Homocysteine + Adenosine  (cytosol_0)
   Note: PROTEIN_ASSOCIATION:5D01.fsa_assembly.RAST.CDS.1796

110. L Serine hydro lyase adding homocysteine
   L Serine + Homocysteine ⇌ H2O + Cystathionine  (cytosol_0)
   Note: PROTEIN_ASSOCIATION:5D01.fsa_assembly.RAST.CDS.3176

111. L cystathionine cysteine lyase deaminating 2 oxobutanoate forming
   H2O + Cystathionine → L Cysteine + NH3 + 2 Oxobutyrate  (cytosol_0)
   Note: PROTEIN_ASSOCIATION:5D01.fsa_assembly.RAST.CDS.782

112. 4 Phosphopantothenate L cysteine ligase
   ATP + L Cysteine + 4 phosphopantothenate → PPi + 2 H plus + AMP + R 4 Phosphopantothenoyl L cysteine  (cytosol_0)
   Note: PROTEIN_ASSOCIATION:5D01.fsa_assembly.RAST.CDS.4031

113. N Carbamoyl beta alanine amidohydrolase
   2 H plus + H2O + 3 Ureidopropanoate → CO2 + NH3 + beta Alanine  (cytosol_0)
   Note: PROTEIN_ASSOCIATION:5D01.fsa_assembly.RAST.CDS.4075

114. L Alanine 3 oxopropanoate aminotransferase
   3 Oxopropanoate + L Alanine ⇌ Pyruvate + beta Alanine  (cytosol_0)
   Note: PROTEIN_ASSOCIATION:(5D01.fsa_assembly.RAST.CDS.2970 or 5D01.fsa_assembly.RAST.CDS.1543)

115. UTP pyruvate 2 O phosphotransferase
   Pyruvate + UTP → H plus + UDP + Phosphoenolpyruvate  (cytosol_0)
   Note: PROTEIN_ASSOCIATION:(5D01.fsa_assembly.RAST.CDS.2399 or 5D01.fsa_assembly.RAST.CDS.150 or 5D01.fsa_assembly.RAST.CDS.622)

116. Phosphoenolpyruvate 3 phosphoshikimate 5 O 1 carboxyvinyl transferase
   Phosphoenolpyruvate + 3 phosphoshikimate ⇌ Phosphate + 5 O 1 Carboxyvinyl 3 phosphoshikimate  (cytosol_0)
   Note: PROTEIN_ASSOCIATION:(5D01.fsa_assembly.RAST.CDS.3411 or 5D01.fsa_assembly.RAST.CDS.2828)

117. 5 O 1 Carboxyvinyl 3 phosphoshikimate phosphate lyase chorismate forming
   5 O 1 Carboxyvinyl 3 phosphoshikimate → Phosphate + Chorismate  (cytosol_0)
   Note: PROTEIN_ASSOCIATION:5D01.fsa_assembly.RAST.CDS.2013

118. Chorismate pyruvate lyase amino accepting
   L Glutamine + Chorismate → H plus + Pyruvate + L Glutamate + Anthranilate  (cytosol_0)
   Note: PROTEIN_ASSOCIATION:(5D01.fsa_assembly.RAST.CDS.2174 and 5D01.fsa_assembly.RAST.CDS.2176)

119. L Aspartate 4 semialdehyde hydro lyase adding pyruvate and cyclizing
   Pyruvate + L Aspartate4 semialdehyde → H plus + 2 H2O + Dihydrodipicolinate  (cytosol_0)
   Note: PROTEIN_ASSOCIATION:5D01.fsa_assembly.RAST.CDS.2944

120. ATP dCMP phosphotransferase
   H plus + ATP + dCMP ⇌ ADP + dCDP  (cytosol_0)
   Note: PROTEIN_ASSOCIATION:5D01.fsa_assembly.RAST.CDS.2831

121. ATP dCDP phosphotransferase
   ATP + dCDP ⇌ ADP + dCTP  (cytosol_0)
   Note: PROTEIN_ASSOCIATION:5D01.fsa_assembly.RAST.CDS.2092

122. dCTP aminohydrolase
   H plus + H2O + dCTP → NH3 + dUTP  (cytosol_0)
   Note: PROTEIN_ASSOCIATION:5D01.fsa_assembly.RAST.CDS.2518

123. ATP dUDP phosphotransferase
   ATP + dUDP ⇌ ADP + dUTP  (cytosol_0)
   Note: PROTEIN_ASSOCIATION:5D01.fsa_assembly.RAST.CDS.2092

124. dUTP nucleotidohydrolase
   H2O + dUTP → PPi + 2 H plus + dUMP  (cytosol_0)
   Note: PROTEIN_ASSOCIATION:5D01.fsa_assembly.RAST.CDS.4032

125. UDP glucose NAD plus 6 oxidoreductase
   H2O + 2 NAD + UDP glucose ⇌ 3 H plus + 2 NADH + UDPglucuronate  (cytosol_0)
   Note: PROTEIN_ASSOCIATION:5D01.fsa_assembly.RAST.CDS.1950

126. 5 Hydroxykynurenamine decarboxy lyase
   CO2 + 5 Hydroxykynurenamine ⇌ H plus + 5 Hydroxykynurenine  (cytosol_0)
   Note: PROTEIN_ASSOCIATION:(5D01.fsa_assembly.RAST.CDS.778 or 5D01.fsa_assembly.RAST.CDS.745)

127. Lysophospholipase L1 2 acylglycerophosphoethanolamine n C16 1 periplasm
   H2O + 1 Acyl sn glycero 3 phosphoethanolamine hexadec 9 enoyl ⇌ H plus + Glycerophosphoethanolamine + hexadecenoate  (cytosol_0)
   Note: PROTEIN_ASSOCIATION:5D01.fsa_assembly.RAST.CDS.1245

128. N6 L 1 3 Dicarboxypropyl L lysine NADP plus oxidoreductase
   H2O + NADP + Saccharopine ⇌ H plus + L Glutamate + NADPH + 2 Aminoadipate 6 semialdehyde  (cytosol_0)
   Note: PROTEIN_ASSOCIATION:5D01.fsa_assembly.RAST.CDS.575

129. 10 Formyltetrahydrofolate L glutamate ligase ADP forming
   ATP + L Glutamate + 10 Formyltetrahydrofolate → H plus + ADP + Phosphate + 10 Formyl THF L glutamate  (cytosol_0)
   Note: PROTEIN_ASSOCIATION:(5D01.fsa_assembly.RAST.CDS.711 and 5D01.fsa_assembly.RAST.CDS.711)

130. Uroporphyrinogen I carboxy lyase
   4 H plus + UroporphyrinogenI → 4 CO2 + CoproporphyrinogenI  (cytosol_0)
   Note: PROTEIN_ASSOCIATION:5D01.fsa_assembly.RAST.CDS.852

131. Galactitol NAD plus 2 oxidoreductase
   NAD + Dulcose ⇌ H plus + NADH + D Tagatose  (cytosol_0)
   Note: PROTEIN_ASSOCIATION:5D01.fsa_assembly.RAST.CDS.3807

132. 1 5 Phosphoribosyl 5 amino 4 imidazolecarboxamide pyrophosphate phosphoribosyltransferase
   PPi + H plus + AICAR ⇌ PRPP + 5 Amino 4 imidazolecarboxyamide  (cytosol_0)
   Note: PROTEIN_ASSOCIATION:5D01.fsa_assembly.RAST.CDS.299

133. IMP diphosphate phospho D ribosyltransferase
   PRPP + HYXN → PPi + H plus + IMP  (cytosol_0)
   Note: PROTEIN_ASSOCIATION:5D01.fsa_assembly.RAST.CDS.1343

134. 1 tetradecanoyl sn glycerol 3 phosphate O acyltransferase n C14 0
   H plus + Myristoyl ACP + 1 tetradecanoyl sn glycerol 3 phosphate → ACP + 1 2 ditetradecanoyl sn glycerol 3 phosphate  (cytosol_0)
   Note: PROTEIN_ASSOCIATION:(5D01.fsa_assembly.RAST.CDS.1257 or (5D01.fsa_assembly.RAST.CDS.3293 or 5D01.fsa_assembly.RAST.CDS.3247))

135. Acyl carrier protein acetyltransferase
   CoA + Myristoyl ACP ⇌ Myristoyl CoA + ACP  (cytosol_0)
   Note: PROTEIN_ASSOCIATION:(5D01.fsa_assembly.RAST.CDS.492 or 5D01.fsa_assembly.RAST.CDS.3117)

136. myristoyl CoA acetylCoA C myristoyltransferase
   Acetyl CoA + Myristoyl CoA ⇌ CoA + 3 Oxopalmitoyl CoA  (cytosol_0)
   Note: PROTEIN_ASSOCIATION:(5D01.fsa_assembly.RAST.CDS.4170 or 5D01.fsa_assembly.RAST.CDS.2621 or 5D01.fsa_assembly.RAST.CDS.3350 or 5D01.fsa_assembly.RAST.CDS.1672 or 5D01.fsa_assembly.RAST.CDS.2064 or 5D01.fsa_assembly.RAST.CDS.2985)

137. Tetradecanoyl CoA acceptor 2 3 oxidoreductase
   H plus + Myristoyl CoA + FAD ⇌ FADH2 + 2E Tetradecenoyl CoA  (cytosol_0)
   Note: PROTEIN_ASSOCIATION:((5D01.fsa_assembly.RAST.CDS.1110 or 5D01.fsa_assembly.RAST.CDS.2136 or 5D01.fsa_assembly.RAST.CDS.2623 or 5D01.fsa_assembly.RAST.CDS.2598 or 5D01.fsa_assembly.RAST.CDS.4061 or 5D01.fsa_assembly.RAST.CDS.3310 or 5D01.fsa_assembly.RAST.CDS.3147 or 5D01.fsa_assembly.RAST.CDS.4168 or 5D01.fsa_assembly.RAST.CDS.3437) or (5D01.fsa_assembly.RAST.CDS.1481 or 5D01.fsa_assembly.RAST.CDS.2065))

138. S 3 Hydroxytetradecanoyl CoA hydro lyase
   S 3 Hydroxytetradecanoyl CoA ⇌ H2O + 2E Tetradecenoyl CoA  (cytosol_0)
   Note: PROTEIN_ASSOCIATION:((5D01.fsa_assembly.RAST.CDS.3388 or 5D01.fsa_assembly.RAST.CDS.1318 or 5D01.fsa_assembly.RAST.CDS.2349 or 5D01.fsa_assembly.RAST.CDS.2068 or 5D01.fsa_assembly.RAST.CDS.935 or 5D01.fsa_assembly.RAST.CDS.4165 or 5D01.fsa_assembly.RAST.CDS.1460 or 5D01.fsa_assembly.RAST.CDS.2063 or 5D01.fsa_assembly.RAST.CDS.2722 or 5D01.fsa_assembly.RAST.CDS.2187 or 5D01.fsa_assembly.RAST.CDS.4236) or 5D01.fsa_assembly.RAST.CDS.2948)

139. myristoyl 1 acylglycerol 3 phosphate O acyltransferase
   H plus + Myristoyl CoA + 1 tetradecanoyl sn glycerol 3 phosphate → CoA + 1 2 ditetradecanoyl sn glycerol 3 phosphate  (cytosol_0)
   Note: PROTEIN_ASSOCIATION:5D01.fsa_assembly.RAST.CDS.1257

140. CDP diacylglycerol synthetase n C14 0
   CTP + 1 2 ditetradecanoyl sn glycerol 3 phosphate → PPi + H plus + CDP 1 2 ditetradecanoylglycerol  (cytosol_0)
   Note: PROTEIN_ASSOCIATION:5D01.fsa_assembly.RAST.CDS.3623

141. 15 methyl trans hexa dec 2 enoyl ACP NAD plus oxidoreductase A specific
   H plus + NADH + 15 methyl trans hexa dec 2 enoyl ACP → NAD + 15 methyl hexa decanoyl ACP  (cytosol_0)
   Note: PROTEIN_ASSOCIATION:(5D01.fsa_assembly.RAST.CDS.2809 or 5D01.fsa_assembly.RAST.CDS.2169 or 5D01.fsa_assembly.RAST.CDS.1475)

142. Cyclohexanone NADPH oxygen oxidoreductase 6 hydroxylating 1 2 lactonizing
   H plus + NADPH + O2 + Cyclohexanone → H2O + NADP + 2 Oxepanone  (cytosol_0)
   Note: PROTEIN_ASSOCIATION:5D01.fsa_assembly.RAST.CDS.4161

143. Creatinine iminohydrolase
   H plus + H2O + Creatinine ⇌ NH3 + N Methylhydantoin  (cytosol_0)
   Note: PROTEIN_ASSOCIATION:5D01.fsa_assembly.RAST.CDS.2079

144. N Methylimidazolidine 2 4 dione amidohydrolase ATP hydrolysing
   ATP + 2 H2O + N Methylhydantoin → 2 H plus + ADP + Phosphate + N Carbamoylsarcosine  (cytosol_0)
   Note: PROTEIN_ASSOCIATION:(5D01.fsa_assembly.RAST.CDS.4229 or 5D01.fsa_assembly.RAST.CDS.4230)

145. 2 phenylacetamide amidohydrolase
   H plus + H2O + 2 Phenylacetamide ⇌ NH3 + PACT  (cytosol_0)
   Note: PROTEIN_ASSOCIATION:5D01.fsa_assembly.RAST.CDS.1872

146. Phenylacetate CoA ligase
   ATP + CoA + PACT → PPi + 2 H plus + AMP + Phenylacetyl CoA  (cytosol_0)
   Note: PROTEIN_ASSOCIATION:5D01.fsa_assembly.RAST.CDS.755

147. S hydroxymethylglutathione dehydrogenase
   NAD + S Hydroxymethylglutathione ⇌ H plus + NADH + S Formylglutathione  (cytosol_0)
   Note: PROTEIN_ASSOCIATION:(5D01.fsa_assembly.RAST.CDS.2860 or 5D01.fsa_assembly.RAST.CDS.727)

148. orotidine 5 phosphate carboxy lyase UMP forming
   H plus + Orotidylic acid → CO2 + UMP  (cytosol_0)
   Note: PROTEIN_ASSOCIATION:5D01.fsa_assembly.RAST.CDS.2901

149. UDPMurAcoyl L Ala D gamma Glu L Lys D Ala D Ala undecaprenyl phosphate phospho N acetylmuramoyl pentapeptide transferase
   Undecaprenylphosphate + UDPMurAcoyl L Ala D gamma Glu L Lys D Ala D Ala ⇌ UMP + MurAcoyl L Ala D gamma Glu L Lys D Ala D Ala diphospho undecaprenol  (cytosol_0)
   Note: PROTEIN_ASSOCIATION:5D01.fsa_assembly.RAST.CDS.329